Steroid degradation in Legionella longbeachae serogroup 1 (strain NSW150)
Subsystem of Path2Models BMID000000140243, a genome-scale metabolic model of Legionella longbeachae serogroup 1 (strain NSW150). It holds 10 reactions and 1 gene.
The model assigns no subsystems; reactions are grouped by the KEGG pathway of their KEGG reaction, so a group may be only a fragment of its pathway. Arrows are two-way because the pipeline did not curate directions.

1. 3-Oxo-5alpha-steroid:(acceptor) delta4-oxidoreductase, EC 1.3.99.5
   5alpha-androstane-3,17-dione + an oxidized electron acceptor <-> androstenedione + AH2  (intracellular)

2. androstenedione:acceptor Delta1-oxidoreductase, EC 1.3.99.4
   androstenedione + an oxidized electron acceptor <-> AH2 + androsta-1,4-diene-3,17-dione  (intracellular)

3. androsta-1,4-diene-3,17-dione,NADH:oxygen oxidoreductase (9alpha-hydroxylating), EC 1.14.13.142
   H2O + 9alpha-hydroxyandrosta-1,4-diene-3,17-dione + NAD(+) <-> H(+) + NADH(2-) + androsta-1,4-diene-3,17-dione + dioxygen  (intracellular)

4. cholest-4-en-3-one,NADH:oxygen oxidoreductase (26-hydroxylating), EC 1.14.13.141
   H2O + 3-oxocholest-4-en-26-ol + NAD(+) <-> H(+) + NADH(2-) + dioxygen + cholest-4-en-3-one  (intracellular)

5. dehydroepiandrosterone:NAD+ oxidoreductase, EC 1.1.1.145, 1.1.1.51
   H(+) + NADH(2-) + 5-androstene-3,17-dione <-> dehydroepiandrosterone + NAD(+)  (intracellular)
   Genes: MetaCyc_GJAR_576_MONOMER

6. 3,4-Dihydroxy-9,10-secoandrosta-1,3,5(10)-triene-9,17-dione:oxygen 4,5-oxidoreductase (decyclizing), EC 1.13.11.25
   H(+) + 3-Hydroxy-5,9,17-trioxo-4,5:9,10-disecoandrosta-1(10),2-dien-4-oate <-> 3,4-dihydroxy-9,10-secoandrosta-1,3,5(10)-triene-9,17-dione + dioxygen  (intracellular)

7. 3-hydroxy-9,10-secoandrosta-1,3,5(10)-triene-9,17-dione,FMNH2:oxygen oxidoreductase, EC 1.14.14.12
   H(+) + H2O + 3,4-dihydroxy-9,10-secoandrosta-1,3,5(10)-triene-9,17-dione + flavin mononucleotide <-> FMNH2 + dioxygen + 3-hydroxy-9,10-secoandrosta-1,3,5(10)-triene-9,17-dione  (intracellular)

8. R09885
   3-hydroxy-9,10-secoandrosta-1,3,5(10)-triene-9,17-dione <-> 9alpha-hydroxyandrosta-1,4-diene-3,17-dione  (intracellular)

9. Testosterone:NADP+ 17-oxidoreductase, EC 1.1.1.239, 1.1.1.51, 1.1.1.62, 1.1.1.63, 1.1.1.64
   H(+) + androstenedione + NADPH <-> testosterone + NADP(+)  (intracellular)
   Genes: MetaCyc_GJAR_576_MONOMER

10. 4,5:9,10-diseco-3-hydroxy-5,9,17-trioxoandrosta-1(10),2-diene-4-oate hydrolase ( (2Z,4Z)-2-hydroxyhexa-2,4-dienoate-forming), EC 3.7.1.17
   H2O + 3-Hydroxy-5,9,17-trioxo-4,5:9,10-disecoandrosta-1(10),2-dien-4-oate <-> H(+) + 2-Hydroxy-cis-hex-2,4-dienoate + 9,17-dioxo-1,2,3,4,10,19-hexanorandrostan-5-oate  (intracellular)